KBase model GCF_000196015.1: Carbon fixation in photosynthetic organisms
Organism: Cupriavidus metallidurans CH34
4 reactions and 8 genes.
The model file names no subsystems; reactions are grouped by the subsystem or pathway that their identifiers have in BiGG, VMH, KEGG or MetaCyc, so a group may be only a fragment of its pathway.

- ATP + D-Ribulose5-phosphate <-> ADP + H+ + D-Ribulose 1,5-bisphosphate in the cytosol. ATP:D-ribulose-5-phosphate 1-phosphotransferase (EC 2.7.1.19), encoded by RMET_RS07605.
- H2O + CO2 + D-Ribulose 1,5-bisphosphate <-> 2 H+ + 2 3-Phosphoglycerate in the cytosol. 3-phospho-D-glycerate carboxy-lyase (dimerizing; D-ribulose-1,5-bisphosphate-forming) (EC 4.1.1.39), encoded by RMET_RS07560 or RMET_RS07555.
- Sedoheptulose 1,7-bisphosphate <-> Glycerone-phosphate + D-Erythrose4-phosphate in the cytosol. Sedoheptulose 1,7-bisphosphate D-glyceraldehyde-3-phosphate-lyase (EC 4.1.2.-, 4.1.2.13), encoded by RMET_RS07520 and RMET_RS02545 and RMET_RS07635.
- D-fructose-6-phosphate + Glyceraldehyde3-phosphate <-> D-Xylulose5-phosphate + D-Erythrose4-phosphate in the cytosol. D-Fructose 6-phosphate:D-glyceraldehyde-3-phosphate glycolaldehyde transferase (EC 2.2.1.1), encoded by RMET_RS14940 and RMET_RS07610.